iFF708 (Sophlechim/Modelagem-in-silico-de-plataformas-microbianas-em-escala-gen-mica): Branched chain amino acid metabolism (valine, leucine, and isoleucine)
Organism: Saccharomyces cerevisiae S288C
15 reactions and 8 genes.

1. Branched-chain-amino-acid aminotransferase, cytosolic, EC 2.6.1.42
   L-glutamate_C5H9NO4 + 3-methyl-2-oxobutanoate_C5H8O3 ⇌ L-valine_C5H11NO2 + 2-oxoglutarate_C5H6O5  (cytosol)
   Genes: BAT2 [YJR148W]

2. Branched-chain-amino-acid aminotransferase, cytosolic, EC 2.6.1.42
   L-glutamate_C5H9NO4 + (2S)-2-isopropyl-3-oxosuccinate_C7H10O5 ⇌ L-leucine_C6H13NO2 + 2-oxoglutarate_C5H6O5  (cytosol)
   Genes: BAT2 [YJR148W]

3. Branched-chain-amino-acid aminotransferase, cytosolic, EC 2.6.1.42
   L-glutamate_C5H9NO4 + 3-methyl-2-oxobutanoate_C5H8O3 ⇌ L-isoleucine_C6H13NO2 + 2-oxoglutarate_C5H6O5  (cytosol)
   Genes: BAT2 [YJR148W]

4. Acetolactate synthase catalytic subunit, mitochondrial, EC 2.2.1.6
   2-oxobutanoate_C4H6O3 + pyruvate_C3H4O3 → acetohydroxybutyrate_C6H10O4 + CO2_CO2  (mitochondrion)
   Genes: ILV2 [YMR108W]

5. Ketol-acid reductoisomerase, mitochondrial, EC 1.1.1.86
   acetohydroxybutyrate_C6H10O4 + NADPH_C21H30N7O17P3 → NADP(+)_C21H28N7O17P3 + (R)-2,3-dihydroxy-3-methylbutanoate_C5H10O4  (mitochondrion)
   Genes: ILV5 [YLR355C]

6. Dihydroxy-acid dehydratase, mitochondrial, EC 4.2.1.9
   (R)-2,3-dihydroxy-3-methylbutanoate_C5H10O4 → 3-methyl-2-oxobutanoate_C5H8O3  (mitochondrion)
   Genes: ILV3 [YJR016C]

7. Branched-chain-amino-acid aminotransferase, mitochondrial, EC 2.6.1.42
   glutamate_C5H9NO4 + 3-methyl-2-oxobutanoate_C5H8O3 ⇌ 2-oxoglutarate_C5H6O5 + L-isoleucine_C6H13NO2  (mitochondrion)
   Genes: BAT1 [YHR208W]

8. Branched-chain-amino-acid aminotransferase, mitochondrial, EC 2.6.1.42
   glutamate_C5H9NO4 + (2S)-2-isopropyl-3-oxosuccinate_C7H10O5 ⇌ 2-oxoglutarate_C5H6O5 + L-leucine_C6H13NO2  (mitochondrion)
   Genes: BAT1 [YHR208W]

9. 2-isopropylmalate synthase, EC 2.3.3.13
   3-methyl-2-oxobutanoate_C5H8O3 + acetyl-CoA_C23H38N7O17P3S → coenzyme A_C21H36N7O16P3S + 2-isopropylmalate_C7H12O5  (mitochondrion)
   Genes: LEU4 [YNL104C]

10. Acetolactate synthase catalytic subunit, mitochondrial, EC 2.2.1.6
   2 pyruvate_C3H4O3 → CO2_CO2 + 2-acetolactate_C5H8O4  (mitochondrion)
   Genes: ILV2 [YMR108W]

11. Ketol-acid reductoisomerase, mitochondrial, EC 1.1.1.86
   2-acetolactate_C5H8O4 + NADPH_C21H30N7O17P3 → (R)-3-hydroxy-3-methyl-2-oxobutanoate_C5H8O4 + NADP(+)_C21H28N7O17P3  (mitochondrion)
   Genes: ILV5 [YLR355C]

12. Dihydroxy-acid dehydratase, mitochondrial, EC 4.2.1.9
   (R)-3-hydroxy-3-methyl-2-oxobutanoate_C5H8O4 → 3-methyl-2-oxobutanoate_C5H8O3  (mitochondrion)
   Genes: ILV3 [YJR016C]

13. 3-isopropylmalate dehydratase, EC 4.2.1.33
   3-isopropylmalate_C7H12O5 ⇌ 2-isopropylmalate_C7H12O5  (cytosol)
   Genes: LEU1 [YGL009C]

14. 3-isopropylmalate dehydrogenase, EC 1.1.1.85
   2-isopropylmalate_C7H12O5 + NAD(+)_C21H27N7O14P2 → NADH_C21H29N7O14P2 + (2S)-2-isopropyl-3-oxosuccinate_C7H10O5 + CO2_CO2  (cytosol)
   Genes: LEU2 [YCL018W]

15. 3-isopropylmalate dehydratase, EC 4.2.1.33
   2-isopropylmaleate_C7H10O4 ⇌ 2-isopropylmalate_C7H12O5  (cytosol)
   Genes: LEU1 [YGL009C]

Genes: BAT2, ILV2, BAT1, LEU2, LEU4, LEU1, ILV5, ILV3